Aminoacyl-tRNA biosynthesis - Escherichia coli clone D i2
KEGG pathway eld00970
Organism: Escherichia coli clone D i2 (Prokaryotes > Bacteria > Enterobacteria > Escherichia)
Projected from a reference pathway through KEGG orthologs, so not all of it need apply to this organism.
Class: Genetic Information Processing > Translation

[Reactions]
  L-Tyrosine => L-Tyrosyl-tRNA(Tyr). ATP + L-Tyrosine + tRNA(Tyr) <=> AMP + Diphosphate + L-Tyrosyl-tRNA(Tyr) (R02918, EC 6.1.1.1). Catalysed by tyrosyl-tRNA synthetase: tyrS (i02_1851).
  L-Alanine => L-Alanyl-tRNA. ATP + L-Alanine + tRNA(Ala) <=> AMP + Diphosphate + L-Alanyl-tRNA (R03038, EC 6.1.1.7). Catalysed by alanyl-tRNA synthetase: alaS (i02_2981).
  L-Arginine => L-Arginyl-tRNA(Arg). ATP + L-Arginine + tRNA(Arg) <=> AMP + Diphosphate + L-Arginyl-tRNA(Arg) (R03646, EC 6.1.1.19). Catalysed by arginyl-tRNA synthetase: argS (i02_2108).
  L-Asparagine => L-Asparaginyl-tRNA(Asn). ATP + L-Asparagine + tRNA(Asn) <=> AMP + Diphosphate + L-Asparaginyl-tRNA(Asn) (R03648, EC 6.1.1.22). Catalysed by asparaginyl-tRNA synthetase: i02_0981.
  L-Cysteine => L-Cysteinyl-tRNA(Cys). ATP + L-Cysteine + tRNA(Cys) <=> AMP + Diphosphate + L-Cysteinyl-tRNA(Cys) (R03650, EC 6.1.1.16). Catalysed by cysteinyl-tRNA synthetase: cysS (i02_0617).
  L-Glutamine => Glutaminyl-tRNA. ATP + L-Glutamine + tRNA(Gln) <=> AMP + Diphosphate + Glutaminyl-tRNA (R03652, EC 6.1.1.18). Catalysed by glutaminyl-tRNA synthetase: glnS (i02_0736).
  Glycine => Glycyl-tRNA(Gly). ATP + Glycine + tRNA(Gly) <=> AMP + Diphosphate + Glycyl-tRNA(Gly) (R03654, EC 6.1.1.14). Catalysed by glycyl-tRNA synthetase alpha chain: glyQ (i02_4046); glycyl-tRNA synthetase beta chain: glyS (i02_4045).
  L-Histidine => L-Histidyl-tRNA(His). ATP + L-Histidine + tRNA(His) <=> AMP + Diphosphate + L-Histidyl-tRNA(His) (R03655, EC 6.1.1.21). Catalysed by histidyl-tRNA synthetase: hisS (i02_2832).
  L-Isoleucine => L-Isoleucyl-tRNA(Ile). ATP + L-Isoleucine + tRNA(Ile) <=> AMP + Diphosphate + L-Isoleucyl-tRNA(Ile) (R03656, EC 6.1.1.5). Catalysed by isoleucyl-tRNA synthetase: ileS (i02_0024).
  L-Leucine => L-Leucyl-tRNA. ATP + L-Leucine + tRNA(Leu) <=> AMP + Diphosphate + L-Leucyl-tRNA (R03657, EC 6.1.1.4). Catalysed by leucyl-tRNA synthetase: leuS (i02_0702).
  L-Lysine => L-Lysyl-tRNA. ATP + L-Lysine + tRNA(Lys) <=> AMP + Diphosphate + L-Lysyl-tRNA (R03658, EC 6.1.1.6). Catalysed by lysyl-tRNA synthetase, class II: lysS (i02_3187), lysS (i02_4723).
  L-Methionine => L-Methionyl-tRNA. ATP + L-Methionine + tRNA(Met) <=> AMP + Diphosphate + L-Methionyl-tRNA (R03659, EC 6.1.1.10). Catalysed by methionyl-tRNA synthetase: metG (i02_2441).
  L-Methionyl-tRNA + 10-Formyltetrahydrofolate <=> Tetrahydrofolate + N-Formylmethionyl-tRNA (R03940, EC 2.1.2.9). Catalysed by methionyl-tRNA formyltransferase: fmt (i02_3730).
  L-Phenylalanine => L-Phenylalanyl-tRNA(Phe). ATP + L-Phenylalanine + tRNA(Phe) <=> AMP + Diphosphate + L-Phenylalanyl-tRNA(Phe) (R03660, EC 6.1.1.20). Catalysed by phenylalanyl-tRNA synthetase alpha chain: pheS (i02_1933); phenylalanyl-tRNA synthetase beta chain: pheT (i02_1932).
  L-Proline => L-Prolyl-tRNA(Pro). ATP + L-Proline + tRNA(Pro) <=> AMP + Diphosphate + L-Prolyl-tRNA(Pro) (R03661, EC 6.1.1.15). Catalysed by prolyl-tRNA synthetase: proS (i02_0217).
  L-Serine => L-Seryl-tRNA(Ser). ATP + L-Serine + tRNA(Ser) <=> AMP + Diphosphate + L-Seryl-tRNA(Ser) (R03662, EC 6.1.1.11). Catalysed by seryl-tRNA synthetase: serS (i02_0944).
  L-Threonine => L-Threonyl-tRNA(Thr). ATP + L-Threonine + tRNA(Thr) <=> AMP + Diphosphate + L-Threonyl-tRNA(Thr) (R03663, EC 6.1.1.3). Catalysed by threonyl-tRNA synthetase: thrS (i02_1937).
  L-Tryptophan => L-Tryptophanyl-tRNA(Trp). ATP + L-Tryptophan + tRNA(Trp) <=> AMP + Diphosphate + L-Tryptophanyl-tRNA(Trp) (R03664, EC 6.1.1.2). Catalysed by tryptophanyl-tRNA synthetase: trpS (i02_3826).
  L-Valine => L-Valyl-tRNA(Val). ATP + L-Valine + tRNA(Val) <=> AMP + Diphosphate + L-Valyl-tRNA(Val) (R03665, EC 6.1.1.9). Catalysed by valyl-tRNA synthetase: valS (i02_4862).
  L-Aspartate => L-Aspartyl-tRNA(Asp). tRNA(Asp) + L-Aspartate + ATP <=> L-Aspartyl-tRNA(Asp) + Diphosphate + AMP (R05577, EC 6.1.1.12). Catalysed by aspartyl-tRNA synthetase: aspS (i02_2096).
  L-Glutamate => L-Glutamyl-tRNA(Glu). tRNA(Glu) + L-Glutamate + ATP <=> L-Glutamyl-tRNA(Glu) + Diphosphate + AMP (R05578, EC 6.1.1.17). Catalysed by glutamyl-tRNA synthetase: gltX (i02_2732).
  L-Serine => L-Seryl-tRNA(Sec). ATP + L-Serine + tRNA(Sec) <=> AMP + Diphosphate + L-Seryl-tRNA(Sec) (R08218, EC 6.1.1.11). Catalysed by seryl-tRNA synthetase: serS.
  L-Seryl-tRNA(Sec) => L-Selenocysteinyl-tRNA(Sec). L-Seryl-tRNA(Sec) + Selenophosphoric acid <=> L-Selenocysteinyl-tRNA(Sec) + Orthophosphate (R08219, EC 2.9.1.1). Catalysed by L-seryl-tRNA(Ser) seleniumtransferase: selA (i02_4077).

[Other genes on the map]
  i02_t002: tRNA-Ala [K14218]
  i02_t042: tRNA-Ala [K14218]
  i02_t058: tRNA-Ala [K14218]
  i02_t070: tRNA-Ala [K14218]
  i02_t006: tRNA-Arg [K14219]
  i02_t014: tRNA-Arg [K14219]
  i02_t016: tRNA-Arg [K14219]
  i02_t017: tRNA-Arg [K14219]
  i02_t023: tRNA-Arg [K14219]
  i02_t036: tRNA-Arg [K14219]
  i02_t064: tRNA-Arg [K14219]
  i02_t065: tRNA-Arg [K14219]
  i02_t066: tRNA-Arg [K14219]
  i02_t067: tRNA-Arg [K14219]
  i02_t068: tRNA-Arg [K14219]
  i02_t020: tRNA-Asn [K14220]
  i02_t021: tRNA-Asn [K14220]
  i02_t071: tRNA-Asn [K14220]
  i02_t072: tRNA-Asn [K14220]
  i02_t003: tRNA-Asp [K14221]
  i02_t004: tRNA-Asp [K14221]
  i02_t034: tRNA-Asp [K14221]
  i02_t075: tRNA-Cys [K14222]
  i02_t084: tRNA-Gln [K14223]
  i02_t085: tRNA-Gln [K14223]
  i02_t087: tRNA-Gln [K14223]
  i02_t088: tRNA-Gln [K14223]
  i02_t033: tRNA-Glu [K14224]
  i02_t040: tRNA-Glu [K14224]
  i02_t047: tRNA-Glu [K14224]
  i02_t069: tRNA-Glu [K14224]
  i02_t045: tRNA-Gly [K14225]
  i02_t048: tRNA-Gly [K14225]
  i02_t049: tRNA-Gly [K14225]
  i02_t050: tRNA-Gly [K14225]
  i02_t062: tRNA-Gly [K14225]
  i02_t074: tRNA-Gly [K14225]
  i02_t037: tRNA-His [K14226]
  i02_t001: tRNA-Ile [K14227]
  i02_t041: tRNA-Ile [K14227]
  i02_t057: tRNA-Ile [K14227]
  i02_t038: tRNA-Leu [K14228]
  i02_t051: tRNA-Leu [K14228]
  i02_t052: tRNA-Leu [K14228]
  i02_t053: tRNA-Leu [K14228]
  i02_t054: tRNA-Leu [K14228]
  i02_t060: tRNA-Leu [K14228]
  i02_t076: tRNA-Leu [K14228]
  i02_t083: tRNA-Leu [K14228]
  i02_t007: tRNA-Lys [K14229]
  i02_t009: tRNA-Lys [K14229]
  i02_t011: tRNA-Lys [K14229]
  i02_t012: tRNA-Lys [K14229]
  i02_t013: tRNA-Lys [K14229]
  i02_t026: tRNA-Lys [K14229]
  i02_t015: tRNA-Met [K14230]
  i02_t027: tRNA-Met [K14230]
  i02_t028: tRNA-Met [K14230]
  i02_t029: tRNA-Met [K14230]
  i02_t031: tRNA-Met [K14230]
  i02_t061: tRNA-Met [K14230]
  i02_t082: tRNA-Met [K14230]
  i02_t086: tRNA-Met [K14230]
  i02_t030: tRNA-Phe [K14231]
  i02_t055: tRNA-Phe [K14231]
  i02_t022: tRNA-Pro [K14232]
  i02_t039: tRNA-Pro [K14232]
  i02_t056: tRNA-Pro [K14232]
  i02_t063: tRNA-Ser [K14233]
  i02_t073: tRNA-Ser [K14233]
  i02_t079: tRNA-Ser [K14233]
  i02_t080: tRNA-Ser [K14233]
  i02_t081: tRNA-Ser [K14233]
  i02_t005: tRNA-Thr [K14234]
  i02_t043: tRNA-Thr [K14234]
  i02_t046: tRNA-Thr [K14234]
  i02_t059: tRNA-Thr [K14234]
  i02_t035: tRNA-Trp [K14235]
  i02_t044: tRNA-Tyr [K14236]
  i02_t077: tRNA-Tyr [K14236]
  i02_t078: tRNA-Tyr [K14236]
  i02_t008: tRNA-Val [K14237]
  i02_t010: tRNA-Val [K14237]
  i02_t018: tRNA-Val [K14237]
  i02_t019: tRNA-Val [K14237]
  i02_t024: tRNA-Val [K14237]
  i02_t025: tRNA-Val [K14237]
  i02_t032: tRNA-Sec [K14238]
